De Novo Triacylglycerol Biosynthesis TG(10:0/i-12:0/12:0) (SMP0158822)

Organism: Bos taurus
Category: Metabolite Pathway / Metabolic
Propagated by homology from SMP0032062

Reactions among these elements:
1. Dihydroxyacetone phosphate + NADH => Glycerol 3-phosphate + NAD; enzyme: Glycerol-3-phosphate dehydrogenase [NAD(+)], cytoplasmic (GPD1)
2. Decanoyl-CoA + Glycerol 3-phosphate => Coenzyme A + LysoPA(10:0/0:0); enzyme: Glycerol-3-phosphate acyltransferase (GNPAT), glycerol-3-phosphate acyltransferase
3. LysoPA(10:0/0:0) + Isododecanoyl-CoA => Coenzyme A + PA(10:0/i-12:0); enzyme: 1-Acyl-sn-glycerol-3-phosphate acyltransferase (AGPAT1)
4. PA(10:0/i-12:0) + Water => DG(10:0/i-12:0/0:0) + Phosphate; enzyme: Phosphatidate phosphatase
5. DG(10:0/i-12:0/0:0) + Lauroyl-CoA => TG(10:0/i-12:0/12:0) + Coenzyme A; enzyme: Diacylglycerol O-acyltransferase

Proteins:
Glycerol-3-phosphate dehydrogenase [NAD(+)], cytoplasmic (GPD1, Q5EA88)

Metabolites:
Coenzyme A; Decanoyl-CoA; DG(10:0/i-12:0/0:0); Dihydroxyacetone phosphate; Glycerol 3-phosphate; Hydrogen Ion; Isododecanoyl-CoA; Lauroyl-CoA; LysoPA(10:0/0:0); NAD; NADH; PA(10:0/i-12:0); Phosphate; TG(10:0/i-12:0/12:0); Water

Summary:
A triglyceride (TG, triacylglycerol, TAG, or triacylglyceride) is an ester derived from glycerol and three fatty acids. Triglycerides are the main constituents of body fat in humans and other animals, as well as vegetable fat. They are also present in the blood to enable the bidirectional transference of adipose fat and blood glucose from the liver, and are a major component of human skin oils. (Wikipedia) De novo biosynthesis of triglycerides is also known as the phosphatidic acid pathway, and it is mainly associated with the liver and adipose tissue. All membrane-localized enzymes are coloured dark green in the image. First, dihydroxyacetone phosphate (or glycerone phosphate) from glycolysis is used by the cytosolic enzyme glycerol-3-phosphate dehydrogenase [NAD(+)] to synthesize sn-glycerol 3-phosphate. Second, the mitochondrial outer membrane enzyme glycerol-3-phosphate acyltransferase esterifies an acyl-group to the sn-1 position of sn-glycerol 3-phosphate to form 1-acyl-sn-glycerol 3-phosphate (lysophosphatidic acid or LPA). The next three steps are localized to the endoplasmic reticulum membrane. The enzyme 1-acyl-sn-glycerol-3-phosphate acyltransferase converts LPA into phosphatidic acid (1,2-diacyl-sn-glycerol 3-phosphate) by esterifying an acyl-group to the sn-2 position of the glycerol backbone. Next, magnesium-dependent phosphatidate phosphatase catalyzes the conversion of phosphatidic acid into diacylglycerol. Last, the enzyme diacylglycerol O-acyltransferase synthesizes triacylglycerol from diacylglycerol and a fatty acyl-CoA.

References:
PMID 16305752, PMID 16276094, PMID 11860120, PMID 19393038, PMID 11827942, PMID 12077321